One subsystem of AGORA2 Enterococcus faecium E1623, a genome-scale metabolic model of Enterococcus faecium E1623, version 2.01: 12 reactions and 18 genes.

- S-Adenosyl-L-homocysteine + Water <=> Adenine + S-Ribosyl-L-homocysteine in the cytosol. S-adenosylhomocysteine nucleosidase reversible (EC 3.2.2.9), encoded by OIO_RS19450 and OIO_RS19450.
- S-Ribosyl-L-homocysteine => 4,5-dihydroxy-2,3-pentanedione + L-homocysteine in the cytosol. S-ribosylhomocysteine cleavage enzyme (EC 4.4.1.21), encoded by OIO_RS19110.
- L-homocysteine + L-serine => L-cystathionine + Water in the cytosol. Cystathionine Beta-Synthase (EC 4.2.1.22), encoded by 1138906.3.1340_5.peg or 1138906.3.2601_8.peg.
- L-cystathionine + Water => 2-Oxobutanoate + L-cysteine + Ammonium in the cytosol. Cystathionine G-Lyase (EC 4.4.1.1), encoded by OIO_RS19115.
- L-cysteine + Water => Hydrogen sulfide + Ammonium + Pyruvate in the cytosol. Cysteine Desulfhydrase (EC 4.4.1.1), encoded by OIO_RS19115 or OIO_RS14450.
- O-Acetyl-L-serine + Hydrogen sulfide => Acetate + L-cysteine + proton in the cytosol. cysteine synthase (EC 2.5.1.47), encoded by 1138906.3.1340_5.peg or 1138906.3.2601_8.peg.
- O-Acetyl-L-serine + Reduced thioredoxin + thiosulfate(2-) <=> Acetate + L-cysteine + proton + Sulfite + Oxidized thioredoxin in the cytosol. cysteine synthase (Thiosulfate) (EC 2.5.1.47), encoded by OIO_RS12870.
- L-Methionine Sulfoxide + Reduced thioredoxin <=> Water + L-methionine + Oxidized thioredoxin in the cytosol. L-methionine-S-oxide reductase, reversible (EC 1.8.4.13, 1.8.4.14), encoded by OIO_RS11790 or OIO_RS18025 or OIO_RS13810.
- ATP + Water + L-methionine => S-Adenosyl-L-methionine + hydrogenphosphate + Diphosphate in the cytosol. Methionine Adenosyltransferase (EC 2.5.1.6), encoded by OIO_RS16025.
- 5 Methyltetrahydropteroyltri L glutamate + L-homocysteine => L-methionine + Tetrahydropteroyltri L glutamate in the cytosol. 5 methyltetrahydropteroyltriglutamate homocysteine S methyltransferase (EC 2.1.1.14), encoded by 1138906.3.569_20.peg or 1138906.3.97_20.peg.
- Acetyl-CoA + L-serine => O-Acetyl-L-serine + Coenzyme A in the cytosol. Serine acetyltransferase (EC 2.3.1.30), encoded by 1138906.3.2324_1.peg or 1138906.3.2344_2.peg or 1138906.3.2608_3.peg.
- L-serine => Ammonium + Pyruvate in the cytosol. L-Serine Ammonia-Lyase Ec:4.3.1.17, encoded by OIO_RS15340 and OIO_RS15335.

Subsystem: Methionine and cysteine metabolism